# Cardiolipin Biosynthesis CL(8:0/12:0/i-12:0/20:0) (SMP0227318)

Organism: Homo sapiens
Category: Metabolite Pathway / Metabolic

## Reactions among these elements
1. Dihydroxyacetone phosphate + NADH => Glycerol 3-phosphate + NAD; catalysed by Glycerol-3-phosphate dehydrogenase [NAD(+)], cytoplasmic (GPD1)
2. Octanoyl-CoA + Glycerol 3-phosphate => Coenzyme A + LysoPA(8:0/0:0); catalysed by Glycerol-3-phosphate acyltransferase (GPAM)
3. LysoPA(8:0/0:0) + Lauroyl-CoA => Coenzyme A + PA(8:0/12:0); catalysed by 1-Acyl-sn-glycerol-3-phosphate acyltransferase epsilon

## Proteins
Glycerol-3-phosphate dehydrogenase [NAD(+)], cytoplasmic (GPD1, P21695); 1-Acyl-sn-glycerol-3-phosphate acyltransferase epsilon (AGPAT5, Q9NUQ2); Phosphatidate cytidylyltransferase 2 (CDS2, O95674); CDP-diacylglycerol--glycerol-3-phosphate 3-phosphatidyltransferase, mitochondrial (PGS1, Q32NB8); Phosphatidylglycerophosphatase and protein-tyrosine phosphatase 1 (PTPMT1, Q8WUK0); Cardiolipin synthase (CRLS1, Q9UJA2); Glycerol-3-phosphate acyltransferase

## Genes in the diagram
GPAM

## Metabolites
Coenzyme A; Cytidine monophosphate; Cytidine triphosphate; Dihydroxyacetone phosphate; Glycerol 3-phosphate; Hydrogen Ion; Lauroyl-CoA; LysoPA(8:0/0:0); NAD; NADH; Octanoyl-CoA; PA(8:0/12:0); PG(16:0/16:0); Phosphate; Pyrophosphate; Water

## Summary
Cardiolipin (CL) is an important component of the inner mitochondrial membrane where it constitutes about 20% of the total lipid composition. It is essential for the optimal function of numerous enzymes that are involved in mitochondrial energy metabolism (Wikipedia). Cardiolipin biosynthesis occurs mainly in the mitochondria, but there also exists an alternative synthesis route for CDP-diacylglycerol that takes place in the endoplasmic reticulum. This second route may supplement this pathway. All membrane-localized enzymes are coloured dark green in the image. First, dihydroxyacetone phosphate (or glycerone phosphate) from glycolysis is used by the cytosolic enzyme glycerol-3-phosphate dehydrogenase [NAD(+)] to synthesize sn-glycerol 3-phosphate. Second, the mitochondrial outer membrane enzyme glycerol-3-phosphate acyltransferase esterifies an acyl-group to the sn-1 position of sn-glycerol 3-phosphate to form 1-acyl-sn-glycerol 3-phosphate (lysophosphatidic acid or LPA). Third, the enzyme 1-acyl-sn-glycerol-3-phosphate acyltransferase converts LPA into phosphatidic acid (PA or 1,2-diacyl-sn-glycerol 3-phosphate) by esterifying an acyl-group to the sn-2 position of the glycerol backbone. PA is then transferred to the inner mitochondrial membrane to continue cardiolipin synthesis. Fourth, magnesium-dependent phosphatidate cytidylyltransferase catalyzes the conversion of PA into CDP-diacylglycerol. Fifth, CDP-diacylglycerol--glycerol-3-phosphate 3-phosphatidyltransferase synthesizes phosphatidylglycerophosphate (PGP). Sixth, phosphatidylglycerophosphatase and protein-tyrosine phosphatase dephosphorylates PGP to form phosphatidylglycerol (PG). Last, cardiolipin synthase catalyzes the synthesis of cardiolipin by transferring a phosphatidyl group from a second CDP-diacylglycerol to PG. It requires a divalent metal cation cofactor.

## References
PMID 16678169, PMID 21173190, PMID 22409430, PMID 16460752, PMID 24549054, PMID 7772607, PMID 14702039, PMID 17974005